One subsystem of phaeogem Ectocarpus sp2 MALE, a genome-scale metabolic model of Ectocarpus: 3 reactions and 16 genes.

reaction | equation | compartment | EC | gene rule | PMID
RXN66-1 | ethanol + hydrogen peroxide -> 2 H2O + acetaldehyde | cytosol | - | (Ecto_sp2_M_contig2500_6957_1) or (Ecto_sp2_M_contig91_16052_1 and Ecto_sp2_M_contig3831_9636_1) | -
Acetaldehyde:NAD+ oxidoreductase | acetaldehyde + H2O + NAD+ -> acetate + NADH + 2 H+ | cytosol | - | (Ecto_sp2_M_contig1351_2497_1) or (Ecto_sp2_M_contig1180_1376_1) or (Ecto_sp2_M_contig1709_4351_1) or (Ecto_sp2_M_contig820_15186_1) or (Ecto_sp2_M_contig1290_2124_1) or (Ecto_sp2_M_contig2540_7068_1) or (Ecto_sp2_M_contig1272_1987_1) or (Ecto_sp2_M_contig2734_7520_1) or (Ecto_sp2_M_contig531_11847_1) or (Ecto_sp2_M_contig5113_11559_1) | -
Acetate:CoA ligase (AMP-forming) | CoA + acetate + ATP <-> acetyl-CoA + diphosphate + AMP | cytosol | - | (Ecto_sp2_M_contig15954_3841_1) or (Ecto_sp2_M_contig4325_10404_1) or (Ecto_sp2_M_contig2059_5660_1) | -

Subsystem: ethanol degradation IV